Pathway: Fructose and mannose metabolism - Paenibacillus sp. URB8-2
KEGG pathway paub00051
Organism: Paenibacillus sp. URB8-2 (Prokaryotes > Bacteria > Bacilli > Paenibacillus)
Projected from a reference pathway through KEGG orthologs, so not all of it need apply to this organism.
Only part of this genome's gene assignments is listed here.
Class: Metabolism > Carbohydrate metabolism

[GDP-L-Fuc biosynthesis, GDP-Man => GDP-L-Fuc (module M01016, complete in this genome)]
1) GDP-mannose => GDP-4-dehydro-6-deoxy-D-mannose. GDP-mannose <=> GDP-4-dehydro-6-deoxy-D-mannose + H2O (R00888, EC 4.2.1.47). Catalysed by GDPmannose 4,6-dehydratase: gmd (PUR_40540).
2) GDP-4-dehydro-6-deoxy-D-mannose => GDP-L-fucose. GDP-L-fucose + NADP+ <=> GDP-4-dehydro-6-deoxy-D-mannose + NADPH + H+ (R05692, EC 1.1.1.271). Catalysed by GDP-L-fucose synthase: fcl (PUR_40550).

[GDP-Man biosynthesis, Fru-6P => GDP-Man (module M01000, partly present)]
1) D-Fructose 6-phosphate <=> D-Mannose 6-phosphate. D-Mannose 6-phosphate <=> D-Fructose 6-phosphate (R00772, EC 5.3.1.8). Catalysed by mannose-6-phosphate isomerase: pmi (PUR_13540).
2) D-Mannose 6-phosphate <=> D-Mannose 1-phosphate. Reaction R01818.
3) D-Mannose 1-phosphate => GDP-mannose. GTP + D-Mannose 1-phosphate <=> Diphosphate + GDP-mannose (R00885, EC 2.7.7.13). Catalysed by mannose-1-phosphate guanylyltransferase: PUR_10310, manC (PUR_40560).

[Further reactions]
  D-Fructose => D-Fructose 6-phosphate. ATP + D-Fructose <=> ADP + D-Fructose 6-phosphate (R00760, EC 2.7.1.4). Catalysed by fructokinase: ydjE (PUR_04300), gmuE (PUR_17960).
  D-Fructose 6-phosphate => D-Fructose 1,6-bisphosphate. ATP + D-Fructose 6-phosphate <=> ADP + D-Fructose 1,6-bisphosphate (R00756, EC 2.7.1.11). Catalysed by 6-phosphofructokinase 1: pfkA (PUR_21270); 6-phosphofructokinase 2: PUR_20460.
  D-Fructose 1,6-bisphosphate => D-Fructose 6-phosphate. D-Fructose 1,6-bisphosphate + H2O <=> D-Fructose 6-phosphate + Orthophosphate (R00762, EC 3.1.3.11). Catalysed by fructose-1,6-bisphosphatase II: fbp (PUR_11260).
  D-Fructose 1,6-bisphosphate <=> D-Glyceraldehyde 3-phosphate. D-Fructose 1,6-bisphosphate <=> Glycerone phosphate + D-Glyceraldehyde 3-phosphate (R01068, EC 4.1.2.13). Catalysed by fructose-bisphosphate aldolase, class II: PUR_01110.
  D-Glyceraldehyde 3-phosphate <=> Glycerone phosphate (R01015, EC 5.3.1.1). Catalysed by triosephosphate isomerase (TIM): tpiA (PUR_01620).
  D-Fructose 1-phosphate <=> Glycerone phosphate + D-Glyceraldehyde (R02568, EC 4.1.2.13). Catalysed by fructose-bisphosphate aldolase, class II: PUR_01110.
  D-Fructose 1-phosphate => D-Fructose 1,6-bisphosphate. ATP + D-Fructose 1-phosphate <=> ADP + D-Fructose 1,6-bisphosphate (R13203, EC 2.7.1.56). Catalysed by 1-phosphofructokinase: fruB (PUR_12270).
  D-Mannose => D-Mannose 6-phosphate. Protein N(pi)-phospho-L-histidine + D-Mannose <=> Protein histidine + D-Mannose 6-phosphate (R02630, EC 2.7.1.191). Catalysed by mannose PTS system EIIA component: PUR_20400; mannose PTS system EIIAB component: PUR_20410; mannose PTS system EIID component: PUR_05090, gptB (PUR_20430).
  1,4-beta-D-Mannan => D-Mannose. 1,4-beta-D-Mannan + (n-1) H2O <=> n D-Mannose (R01332, EC 3.2.1.78). Catalysed by mannan endo-1,4-beta-mannosidase: PUR_10330.
  Fructan => D-Fructose. Fructan(n+1) + H2O <=> D-Fructose + Fructan(n) (R00879, EC 3.2.1.80). Catalysed by fructan beta-fructosidase: PUR_20760.
  D-Sorbitol => Sorbitol 6-phosphate. Protein N(pi)-phospho-L-histidine + D-Sorbitol <=> Protein histidine + Sorbitol 6-phosphate (R05820, EC 2.7.1.198). Catalysed by glucitol/sorbitol PTS system EIIA component: gutB (PUR_12490); glucitol/sorbitol PTS system EIIB component: gutE (PUR_12480); glucitol/sorbitol PTS system EIIC component: gutA (PUR_12470).
  D-Mannitol 1-phosphate <=> D-Fructose 6-phosphate. D-Mannitol 1-phosphate + NAD+ <=> D-Fructose 6-phosphate + NADH + H+ (R00758, EC 1.1.1.17). Catalysed by mannitol-1-phosphate 5-dehydrogenase: mtlD_1 (PUR_15960), mtlD_2 (PUR_25630).
  Mannitol => D-Mannitol 1-phosphate. Protein N(pi)-phospho-L-histidine + Mannitol <=> Protein histidine + D-Mannitol 1-phosphate (R02704, EC 2.7.1.197). Catalysed by mannitol PTS system EIIA component: mtlF (PUR_15950); mannitol PTS system EIICBA or EIICB component: PUR_15930.

[Modules complete in this genome]
  GDP-L-Fuc biosynthesis, GDP-Man => GDP-L-Fuc (M01016)
